One subsystem of 1263758.3 (emmamglass/PATHGENN), a genome-scale metabolic model of Mycoplasmoides pneumoniae 51494: 6 reactions and 5 genes.
The model file names no subsystems; reactions are grouped by the subsystem or pathway that their identifiers have in BiGG, VMH, KEGG or MetaCyc, so a group may be only a fragment of its pathway.
The model names genes by KEGG entries, such as mpn:MPN390. These are probably homologs, not this organism's own genes.

reaction | equation | compartment | EC | gene rule | PMID
dihydrolipoylprotein:NAD+ oxidoreductase | Dihydrolipolprotein + NAD ⇌ Lipoylprotein + NADH + H+ | cytosol | 1.8.1.4 | mpn:MPN390 | -
Creatine amidinohydrolase | Creatine + H2O → Urea + Sarcosine | cytosol | 3.5.3.3 | ptp:RCA23_c24450 or mamo:A6B35_32655 | -
5,10-Methylenetetrahydrofolate:glycine hydroxymethyltransferase | L-Serine + Tetrahydrofolate ⇌ H2O + Glycine + 5-10-Methylenetetrahydrofolate | cytosol | 2.1.2.1 | mpn:MPN576 | -
L-Serine Hydro-Lyase (Adding Hydrogen Sulfide, L-Cysteine-Forming) | H2S + L-Serine + H+ ⇌ H2O + L-Cysteine | cytosol | 4.2.1.22 | - | -
ATP:L-aspartate 4-phosphotransferase | ATP + L-Aspartate ⇌ 4-Phospho-L-aspartate + ADP | cytosol | 2.7.2.4 | - | -
Aspartate-Semialdehyde Dehydrogenase | 4-Phospho-L-aspartate + NADPH + H+ ⇌ L-Aspartate4-semialdehyde + NADP + Phosphate | cytosol | 1.2.1.11 | kci:CKCE_0405 | -

Subsystem: Glycine, serine and threonine metabolism